Methane metabolism in Xanthomonas oryzae pv. oryzicola BLS256
Subsystem of Path2Models BMID000000142697, a genome-scale metabolic model of Xanthomonas oryzae pv. oryzicola BLS256. It holds 20 reactions and 29 genes.
The model assigns no subsystems; reactions are grouped by the KEGG pathway of their KEGG reaction, so a group may be only a fragment of its pathway. Arrows are two-way because the pipeline did not curate directions.

1. D-fructose-1,6-bisphosphate D-glyceraldehyde-3-phosphate-lyase (glycerone-phosphate-forming) (MNXR2184_i), EC 4.1.2.13
   D-fructofuranose 1,6-bisphosphate(4-) <-> D-glyceraldehyde 3-phosphate + glycerone phosphate  (intracellular)
   Genes: XOC_3585

2. ATP:D-fructose-6-phosphate 1-phosphotransferase (MNXR39694_i), EC 2.7.1.11
   H(+) + D-fructofuranose 1,6-bisphosphate(4-) + ADP <-> ATP + beta-D-fructofuranose 6-phosphate(2-)  (intracellular)
   Genes: XOC_3700 or XOC_0154

3. D-Fructose-1,6-bisphosphate 1-phosphohydrolase (MNXR39683_i), EC 3.1.3.11
   H2O + D-fructofuranose 1,6-bisphosphate(4-) <-> beta-D-fructofuranose 6-phosphate(2-) + phosphate  (intracellular)
   Genes: XOC_0154 or XOC_3700

4. Acetate:CoA ligase (AMP-forming) (MNXR453_i), EC 6.2.1.1
   diphosphate(3-) + AMP + acetyl-CoA(4-) <-> CoA + acetate + ATP  (intracellular)
   Genes: XOC_0366

5. (S)-malate:NAD+ oxidoreductase (MNXR3464_i), EC 1.1.1.299, 1.1.1.37, 1.1.1.38
   H(+) + NADH(2-) + oxaloacetate <-> NAD(+) + (S)-malate  (intracellular)
   Genes: XOC_1069

6. 3-Phospho-D-glycerate:NAD+ 2-oxidoreductase (MNXR4184_i), EC 1.1.1.95
   H(+) + NADH(2-) + 3-phospho-hydroxypyruvate <-> 3-phospho-D-glycerate + NAD(+)  (intracellular)
   Genes: XOC_0060 or XOC_2232

7. 2-Phospho-D-glycerate 2,3-phosphomutase (MNXR4195_i), EC 5.4.2.1, 5.4.2.4
   3-phospho-D-glycerate <-> 2-phospho-D-glycerate  (intracellular)
   Genes: XOC_1100 or XOC_1554

8. 2-phospho-D-glycerate hydro-lyase (phosphoenolpyruvate-forming) (MNXR1898_i), EC 4.2.1.11
   H2O + phosphoenolpyruvate <-> 2-phospho-D-glycerate  (intracellular)
   Genes: XOC_2794

9. S-(hydroxymethyl)glutathione dehydrogenase (MNXR2062_i), EC 1.-.-.-, 1.1.1.284
   H(+) + NADH(2-) + S-formylglutathionate(1-) <-> S-(hydroxymethyl)glutathione(1-) + NAD(+)  (intracellular)
   Genes: XOC_0794

10. methanol:NAD+ oxidoreductase (MNXR640_i), EC 1.1.1.244
   H(+) + NADH(2-) + formaldehyde <-> methanol + NAD(+)  (intracellular)
   Genes: XOC_1265 or XOC_3410 or XOC_4290 or XOC_4325

11. Methanol:oxygen oxidereductase (MNXR10335_i), EC 1.1.3.13
   hydrogen peroxide + formaldehyde <-> methanol + dioxygen  (intracellular)
   Genes: XOC_1265 or XOC_3410 or XOC_4290 or XOC_4325

12. methanol:ferricytochrome-c oxidoreductase (MNXR14745_i), EC 1.1.2.7
   2 H(+) + 2 ferrocytochrome c + formaldehyde <-> methanol + 2 ferricytochrome c  (intracellular)
   Genes: XOC_1265 or XOC_3410 or XOC_4290 or XOC_4325

13. 3-Phosphoserine:2-oxoglutarate aminotransferase (MNXR32268_i), EC 2.6.1.52
   2-oxoglutarate + O-phospho-L-serine <-> 3-phospho-hydroxypyruvate + L-glutamate  (intracellular)
   Genes: XOC_2878

14. phosphate:oxaloacetate carboxy-lyase (adding phosphate;phosphoenolpyruvate-forming) (MNXR4381_i), EC 4.1.1.31
   H(+) + oxaloacetate + phosphate <-> CO(2) + H2O + phosphoenolpyruvate  (intracellular)
   Genes: XOC_0872

15. pyruvate:ferredoxin 2-oxidoreductase (CoA-acetylating) (MNXR56605_i), EC 1.2.7.-, 1.2.7.1
   H(+) + CO(2) + reduced ferredoxin + acetyl-CoA(4-) <-> CoA + oxidized ferredoxin + pyruvate  (intracellular)
   Genes: XOC_0489 or XOC_0491 or XOC_0492 or XOC_1751 or XOC_3925 or XOC_3927 or XOC_4044

16. ATP:pyruvate,water phosphotransferase (MNXR4414_i), EC 2.7.9.2
   H2O + pyruvate + ATP <-> 2 H(+) + AMP + phosphoenolpyruvate + phosphate  (intracellular)
   Genes: XOC_2661 or XOC_3587

17. S-Formylglutathione hydrolase (MNXR4826_i), EC 3.1.2.12
   H2O + S-formylglutathionate(1-) <-> H(+) + formate + glutathione  (intracellular)
   Genes: XOC_0797

18. 5,10-Methylenetetrahydrofolate:glycine hydroxymethyltransferase (MNXR2619_i), EC 2.1.2.1
   (6R)-5,10-methylenetetrahydrofolate + H2O + glycine <-> L-serine + (6S)-5,6,7,8-tetrahydrofolate  (intracellular)
   Genes: XOC_0806 or XOC_3246

19. 5,10-methylenetetrahydromethanopterin:glycine hydroxymethyltransferase (MNXR18595_i), EC 2.1.2.-, 2.1.2.1
   H2O + glycine + 5,10-methylenetetrahydromethanopterin(3-) <-> L-serine + 5,6,7,8-tetrahydromethanopterin(3-)  (intracellular)
   Genes: XOC_0806

20. L-Serine:glyoxylate aminotransferase (MNXR5465_i), EC 2.6.1.45
   L-serine + glyoxylate <-> glycine + 3-hydroxypyruvate  (intracellular)
   Genes: XOC_0806